Glycine, serine and threonine metabolism - Lactiplantibacillus plantarum subsp. plantarum P-8
KEGG pathway lpr00260
Organism: Lactiplantibacillus plantarum subsp. plantarum P-8 (Prokaryotes > Bacteria > Bacilli > Lactiplantibacillus)
The steps and any description are KEGG's general ones. This genome's genes are matched to them by orthology.
Class: Metabolism > Amino acid metabolism

Serine is derived from 3-phospho-D-glycerate, an intermediate of glycolysis, and glycine is derived from serine. Threonine is an essential amino acid, which animals cannot synthesize. In bacteria and plants, threonine is derived from aspartate.

Threonine biosynthesis, aspartate => homoserine => threonine (module M00018, complete in this genome):
Step 1: L-Aspartate => 4-Phospho-L-aspartate. ATP + L-Aspartate <=> ADP + 4-Phospho-L-aspartate (R00480, EC 2.7.2.4). Catalysed by aspartate kinase: LBP_cg0772, LBP_cg1893.
Step 2: 4-Phospho-L-aspartate => L-Aspartate 4-semialdehyde. L-Aspartate 4-semialdehyde + Orthophosphate + NADP+ <=> 4-Phospho-L-aspartate + NADPH + H+ (R02291, EC 1.2.1.11). Catalysed by aspartate-semialdehyde dehydrogenase: LBP_cg2116.
Step 3: L-Aspartate 4-semialdehyde <=> L-Homoserine. L-Homoserine + NAD+ <=> L-Aspartate 4-semialdehyde + NADH + H+ (R01773, EC 1.1.1.3). Catalysed by homoserine dehydrogenase: LBP_cg0462, LBP_cg2087. Alternatively: L-Homoserine + NADP+ <=> L-Aspartate 4-semialdehyde + NADPH + H+ (R01775, EC 1.1.1.3). Catalysed by homoserine dehydrogenase: LBP_cg0462, LBP_cg2087.
Step 4: L-Homoserine => O-Phospho-L-homoserine. ATP + L-Homoserine <=> ADP + O-Phospho-L-homoserine (R01771, EC 2.7.1.39). Catalysed by homoserine kinase: LBP_cg0463.
Step 5: O-Phospho-L-homoserine => L-Threonine. O-Phospho-L-homoserine + H2O <=> L-Threonine + Orthophosphate (R01466, EC 4.2.3.1). Catalysed by threonine synthase: LBP_cg2258.

Serine biosynthesis, glycerate-3P => serine (module M00020, partly present):
Step 1: 3-Phospho-D-glycerate <=> 3-Phosphonooxypyruvate. 3-Phospho-D-glycerate + NAD+ <=> 3-Phosphonooxypyruvate + NADH + H+ (R01513, EC 1.1.1.95). Catalysed by D-3-phosphoglycerate dehydrogenase / 2-oxoglutarate reductase: LBP_cg0176.
Step 2: 3-Phosphonooxypyruvate <=> O-Phospho-L-serine. O-Phospho-L-serine + 2-Oxoglutarate <=> 3-Phosphonooxypyruvate + L-Glutamate (R04173, EC 2.6.1.52). Catalysed by phosphoserine aminotransferase: LBP_cg0177.
Step 3: O-Phospho-L-serine => L-Serine. Reaction R00582. No gene is listed for this step.

Further reactions:
* Glycine <=> L-Serine. 5,10-Methylenetetrahydrofolate + Glycine + H2O <=> Tetrahydrofolate + L-Serine (R00945, EC 2.1.2.1). Catalysed by glycine hydroxymethyltransferase: LBP_cg1951.
* L-Serine => Pyruvate. L-Serine <=> Pyruvate + Ammonia (R00220, EC 4.3.1.17). Catalysed by L-serine dehydratase: LBP_cg0397, LBP_cg0398.
* Dihydrolipoylprotein => Lipoylprotein. Dihydrolipoylprotein + NAD+ <=> Lipoylprotein + NADH + H+ (R03815, EC 1.8.1.4). Catalysed by dihydrolipoyl dehydrogenase: LBP_cg1755.
* D-Serine <=> Pyruvate. D-Serine <=> Pyruvate + Ammonia (R00221, EC 4.3.1.18). Catalysed by D-serine dehydratase: LBP_cg2273.
* L-Serine => L-Tryptophan. L-Serine + Indoleglycerol phosphate <=> L-Tryptophan + D-Glyceraldehyde 3-phosphate + H2O (R02722, EC 4.2.1.20). Catalysed by tryptophan synthase alpha chain: LBP_cg1268; tryptophan synthase beta chain: LBP_cg1267.
* D-Glycerate => 2-Phospho-D-glycerate. D-Glycerate + ATP <=> 2-Phospho-D-glycerate + ADP (R08572, EC 2.7.1.165). Catalysed by glycerate 2-kinase: LBP_cg2665.
* 2-Phospho-D-glycerate <=> 3-Phospho-D-glycerate (R01518, EC 5.4.2.11). Catalysed by 2,3-bisphosphoglycerate-dependent phosphoglycerate mutase: LBP_cg0480, LBP_cg2574.

Other genes on the map:
* LBP_cg0264: Glycine cleavage system, H protein [K02437]
* LBP_cg1931: Glycine cleavage system, H protein [K02437]

Modules complete in this genome:
* Threonine biosynthesis, aspartate => homoserine => threonine (M00018)
